Arginine and proline metabolism in Escherichia coli (genome 562.22351)
Subsystem of BiGGr 562_22351, a genome-scale metabolic model of Escherichia coli (genome 562.22351). It holds 38 reactions and 39 genes.
The model file names no subsystems; reactions are grouped by the subsystem or pathway that their identifiers have in BiGG, VMH, KEGG or MetaCyc, so a group may be only a fragment of its pathway.

- N(2)-acetyl-L-ornithine + H2O => acetate + L-ornithinium(1+) in the cytosol. acetylornithine deacetylase (EC 3.5.1.14, 3.5.1.16), encoded by PMKJLEBF_04307. Rhea 15941.
- carbamoyl phosphate(2-) + L-ornithinium(1+) <=> L-citrulline + hydron + phosphate in the cytosol. ornithine carbamoyltransferase, encoded by PMKJLEBF_03968 or PMKJLEBF_03968 or PMKJLEBF_03972. Rhea 19513.
- L-aspartate(1-) + ATP(4-) + L-citrulline => adenosine 5'-monophosphate(2-) + (N(omega)-L-arginino)succinate(1-) + hydron + diphosphate(3-) in the cytosol. argininosuccinate synthase (EC 6.3.4.5), encoded by PMKJLEBF_00153. Rhea 10932.
- (N(omega)-L-arginino)succinate(1-) <=> L-argininium(1+) + fumarate(2-) in the cytosol. argininosuccinate lyase (EC 4.3.2.1), encoded by PMKJLEBF_04304. Rhea 24020.
- L-argininium(1+) + hydron => agmatinium(2+) + CO2 in the cytosol. arginine decarboxylase (EC 4.1.1.19), encoded by PMKJLEBF_04115. Rhea 17641.
- agmatinium(2+) + H2O => 1,4-butanediammonium + carbamimidic acid in the cytosol. agmatinase (EC 3.5.3.11), encoded by PMKJLEBF_00495. Rhea 13929.
- 2-oxoglutarate(2-) + 1,4-butanediammonium => 4-ammoniobutanal + L-glutamate(1-) in the cytosol. Putrescine Transaminase (EC 2.6.1.29, 2.6.1.82), encoded by PMKJLEBF_00242. Rhea 23816.
- 4-ammoniobutanal + H2O + NAD(1-) => gamma-aminobutyric acid + 2 hydron + NADH(2-) in the cytosol. Aminobutyraldehyde dehydrogenase (EC 1.2.1.-, 1.2.1.19, 1.2.1.3), encoded by PMKJLEBF_02006. Rhea 19105.
- gamma-aminobutyric acid + 2-oxoglutarate(2-) => L-glutamate(1-) + 4-oxobutanoate in the cytosol. 4-aminobutyrate transaminase (EC 2.6.1.19), encoded by PMKJLEBF_00792. Rhea 23352.
- N(2)-acetyl-L-ornithine + 2-oxoglutarate(2-) <=> 2-acetamido-5-oxopentanoate + L-glutamate(1-) in the cytosol. acetylornithine transaminase (EC 2.6.1.11), encoded by PMKJLEBF_01764 or PMKJLEBF_04931 or PMKJLEBF_00792. Rhea 18049.
- 2-acetamido-5-oxopentanoate + NADP(3-) + phosphate <=> N-acetyl-L-gamma-glutamyl phosphate(3-) + hydron + NADPH(4-) in the cytosol. N-acetyl-g-glutamyl-phosphate reductase (EC 1.2.1.38), encoded by PMKJLEBF_04306. Rhea 21588.
- L-gamma-glutamyl phosphate(2-) + hydron + NADPH(4-) => L-glutamic 5-semialdehyde zwitterion + NADP(3-) + phosphate in the cytosol. glutamate-5-semialdehyde dehydrogenase (EC 1.2.1.41), encoded by PMKJLEBF_03474. Rhea 19541.
- L-glutamic 5-semialdehyde zwitterion => (S)-1-pyrroline-5-carboxylate + H2O + hydron in the cytosol. L-glutamate 5-semialdehyde dehydratase (spontaneous), spontaneous (no gene). Rhea 28234.
- (S)-S-adenosyl-L-methionine + hydron => S-adenosylmethioninaminium + CO2 in the cytosol. adenosylmethionine decarboxylase (EC 4.1.1.50), encoded by PMKJLEBF_03640.
- S-adenosylmethioninaminium + 1,4-butanediammonium => 5'-S-methyl-5'-thioadenosine + hydron + spermidine(3+) in the cytosol. spermidine synthase (EC 2.5.1.16), encoded by PMKJLEBF_03639. Rhea 12721.
- 5'-S-methyl-5'-thioadenosine + H2O => S-methyl-5-thio-D-ribofuranose + adenine in the cytosol. methylthioadenosine nucleosidase (EC 3.2.2.16, 3.2.2.9), encoded by PMKJLEBF_03596. Rhea 13617.
- (S)-1-pyrroline-5-carboxylate + 2 hydron + NADPH(4-) => NADP(3-) + L-proline in the cytosol. pyrroline-5-carboxylate reductase (EC 1.5.1.2), encoded by PMKJLEBF_03342. Rhea 14109.
- H2O + NADP(3-) + 4-oxobutanoate => 2 hydron + NADPH(4-) + succinate(2-) in the cytosol. succinate-semialdehyde dehydrogenase (NADP) (EC 1.2.1.16, 1.2.1.79), encoded by PMKJLEBF_01950 or PMKJLEBF_00793. Rhea 13213.
- 2 H2O + 2 hydron + N(2)-(3-carboxylatopropionyl)-L-arginine(1-) => CO2 + 2 ammonium + N(2)-succinyl-L-ornithinate(1-) in the cytosol. Succinylarginine dihydrolase (EC 3.5.3.23), encoded by PMKJLEBF_01767. Rhea 19533.
- 2-oxoglutarate(2-) + N(2)-succinyl-L-ornithinate(1-) => L-glutamate(1-) + N-succinyl-L-glutamic 5-semialdehyde(2-) in the cytosol. Succinylornithine transaminase (EC 2.6.1.81), encoded by PMKJLEBF_01764. Rhea 16953.
- ATP(4-) + L-glutamate(1-) => ADP(3-) + L-gamma-glutamyl phosphate(2-) in the cytosol. glutamate 5-kinase (EC 2.7.2.11), encoded by PMKJLEBF_03475. Rhea 14877.
- acetyl-CoA(4-) + L-glutamate(1-) => N-acetyl-L-glutamate(2-) + coenzyme A(4-) + hydron in the cytosol. N-acetylglutamate synthase (EC 2.3.1.1), encoded by PMKJLEBF_00599. Rhea 24292.
- N-acetyl-L-glutamate(2-) + ATP(4-) => N-acetyl-L-gamma-glutamyl phosphate(3-) + ADP(3-) in the cytosol. acetylglutamate kinase (EC 2.7.2.8), encoded by PMKJLEBF_04305. Rhea 14629.
- hydron + L-ornithinium(1+) => CO2 + 1,4-butanediammonium in the cytosol. Ornithine Decarboxylase (EC 4.1.1.17), encoded by PMKJLEBF_00463 or PMKJLEBF_03055. Rhea 22964.
- H2O + NAD(1-) + N-succinyl-L-glutamic 5-semialdehyde(2-) => 2 hydron + NADH(2-) + N-(3-carboxylatopropanoyl)-L-glutamate(3-) in the cytosol. Succinylglutamic semialdehyde dehydrogenase (EC 1.2.1.71), encoded by PMKJLEBF_01766. Rhea 10812.
- H2O + N-(3-carboxylatopropanoyl)-L-glutamate(3-) => L-glutamate(1-) + succinate(2-) in the cytosol. Succinylglutamate desuccinylase (EC 3.5.1.96), encoded by PMKJLEBF_01768. Rhea 15169.
- L-proline + ubiquinone-8 => (S)-1-pyrroline-5-carboxylate + hydron + ubiquinol-8 in the cytosol. Proline dehydrogenase (q8), encoded by PMKJLEBF_02601.
- (S)-1-pyrroline-5-carboxylate + 2 H2O + NAD(1-) => L-glutamate(1-) + hydron + NADH(2-) in the cytosol. 1-pyrroline-5-carboxylate dehydrogenase (EC 1.2.1.88, 1.5.1.12), encoded by PMKJLEBF_02601. Rhea 16417.
- ATP(4-) + glutathionate(1-) + spermidine(3+) => ADP(3-) + glutathionylspermidinium(2+) + hydron + phosphate in the cytosol. Glutathionylspermidine synthetase (EC 6.3.1.8, 6.3.1.9), encoded by PMKJLEBF_00337. Rhea 21272.
- glutathionylspermidinium(2+) + H2O => glutathionate(1-) + spermidine(3+) in the cytosol. Glutathionylspermidine amidase (EC 3.5.1.-, 3.5.1.78), encoded by PMKJLEBF_00337. Rhea 17173.
- acetyl-CoA(4-) + spermidine(3+) => N(1)-acetylspermidinium(2+) + coenzyme A(4-) + hydron in the cytosol. Spermidine acetyltransferase (EC 2.3.1.57), encoded by PMKJLEBF_01929. Rhea 28150.
- acetyl-CoA(4-) + spermidine(3+) => coenzyme A(4-) + hydron + N(8)-acetylspermidinium(2+) in the cytosol. Spermidine acetyltransferase (N8) (EC 2.3.1.57, 2.6.1.29), encoded by PMKJLEBF_01929. Rhea 28270.
- cadaverine(2+) + S-adenosylmethioninaminium => 5'-S-methyl-5'-thioadenosine + hydron + aminopropylcadaverine(3+) in the cytosol. aminopropylcadaverine synthase (EC 2.5.1, 2.5.1.16), encoded by PMKJLEBF_03639. Rhea 33387.
- H2O + NAD(1-) + 4-oxobutanoate => 2 hydron + NADH(2-) + succinate(2-) in the cytosol. succinate-semialdehyde dehydrogenase (NAD) (EC 1.2.1.16, 1.2.1.24), encoded by PMKJLEBF_01950. Rhea 13217.
- L-argininium(1+) + succinyl-CoA(5-) => coenzyme A(4-) + hydron + N(2)-(3-carboxylatopropionyl)-L-arginine(1-) in the cytosol. Arginine succinyltransferase (EC 2.3.1.109), encoded by PMKJLEBF_01765. Rhea 15185.
- 2 ATP(4-) + L-glutamine + H2O + hydrogencarbonate => 2 ADP(3-) + carbamoyl phosphate(2-) + L-glutamate(1-) + 2 hydron + phosphate in the cytosol. carbamoyl-phosphate synthase (glutamine-hydrolysing) (EC 6.3.5.5), encoded by PMKJLEBF_03735 and PMKJLEBF_03734. Rhea 18633.
- L-argininium(1+) + hydron => agmatinium(2+) + CO2 in the periplasm. arginine decarboxylase (EC 4.1.1.19), encoded by PMKJLEBF_00493. Rhea 17641.
- H2O + L-prolinylglycine zwitterion => glycine + L-proline in the cytosol. aminopeptidase (pro-gly), encoded by PMKJLEBF_00929 or PMKJLEBF_02667 or PMKJLEBF_03962 or PMKJLEBF_03480. Rhea 28799.